Lactobacillus helveticus strain D76 (Tjmoutinho/Lactobacillus): D-Glutamine and D-glutamate metabolism
Organism: Lactobacillus helveticus
3 reactions and 3 genes.
The model file names no subsystems; reactions are grouped by the subsystem or pathway that their identifiers have in BiGG, VMH, KEGG or MetaCyc, so a group may be only a fragment of its pathway.

reaction | equation | compartment | EC | gene rule | PMID
glutamate racemase | L-Glutamate <=> D-Glutamate | cytosol | 5.1.1.3 | 1587__SBML_DOT*SBML_DOT__peg_._1126 or 1587__SBML_DOT*SBML_DOT__peg_._209 | -
UDP-N-acetylmuramoyl-L-alanine:D-glutamate ligase(ADP-forming) | ATP + D-Glutamate + UDP-N-acetylmuramoyl-L-alanine => ADP + Phosphate + H+ + UDP-N-acetylmuramoyl-L-alanyl-D-glutamate | cytosol | 6.3.2.9 | 1587__SBML_DOT*SBML_DOT__peg_._164 | -
UDP-N-acetylmuramate:L-alanine ligase (ADP-forming) | ATP + L-Alanine + UDP-MurNAc => ADP + Phosphate + H+ + UDP-N-acetylmuramoyl-L-alanine | cytosol | 6.3.2.8 | - | -